Pathway: Metabolic pathways - Candidatus Borrelia mahuryensis
KEGG pathway borr01100
Organism: Candidatus Borrelia mahuryensis (Prokaryotes > Bacteria > Spirochaetota > Borrelia)
Genes are placed on KEGG's reference pathway by orthology. The organism may not use every step.
Only part of this genome's gene assignments is listed here.
Class: Pathway map

[Glycolysis, core module involving three-carbon compounds (module M00002, complete in this genome)]
Step 1: Glycerone phosphate <=> D-Glyceraldehyde 3-phosphate. Reaction R01015.
Step 2: D-Glyceraldehyde 3-phosphate <=> 3-Phospho-D-glyceroyl phosphate. D-Glyceraldehyde 3-phosphate + Orthophosphate + NAD+ <=> 3-Phospho-D-glyceroyl phosphate + NADH + H+ (R01061, EC 1.2.1.12). Catalysed by glyceraldehyde 3-phosphate dehydrogenase (phosphorylating): gap (F0310_00270).
Step 3: 3-Phospho-D-glyceroyl phosphate <=> 3-Phospho-D-glycerate. ATP + 3-Phospho-D-glycerate <=> ADP + 3-Phospho-D-glyceroyl phosphate (R01512, EC 2.7.2.3). Catalysed by phosphoglycerate kinase: pgk (F0310_00265).
Step 4: 3-Phospho-D-glycerate <=> 2-Phospho-D-glycerate. 2-Phospho-D-glycerate <=> 3-Phospho-D-glycerate (R01518, EC 5.4.2.11). Catalysed by 2,3-bisphosphoglycerate-dependent phosphoglycerate mutase: gpmA (F0310_03250).
Step 5: 2-Phospho-D-glycerate <=> Phosphoenolpyruvate. 2-Phospho-D-glycerate <=> Phosphoenolpyruvate + H2O (R00658, EC 4.2.1.11). Catalysed by enolase 1/2/3: eno (F0310_01645).
Step 6: Phosphoenolpyruvate <=> Pyruvate. ATP + Pyruvate <=> ADP + Phosphoenolpyruvate (R00200, EC 2.7.1.40). Catalysed by pyruvate kinase: pyk (F0310_01695).

[Glycolysis (Embden-Meyerhof pathway), glucose => pyruvate (module M00001, partly present)]
Step 1: alpha-D-Glucose <=> alpha-D-Glucose 6-phosphate. Reaction R01786 or R02189 or R09085.
Step 2: alpha-D-Glucose 6-phosphate <=> D-Fructose 6-phosphate. Reaction R13199.
Step 3: D-Fructose 6-phosphate <=> D-Fructose 1,6-bisphosphate. ATP + D-Fructose 6-phosphate <=> ADP + D-Fructose 1,6-bisphosphate (R00756, EC 2.7.1.11). Catalysed by 6-phosphofructokinase 1: F0310_03605.
Step 4: D-Fructose 1,6-bisphosphate <=> Glycerone phosphate + D-Glyceraldehyde 3-phosphate (R01068, EC 4.1.2.13). Catalysed by fructose-bisphosphate aldolase, class II: fbaA (F0310_02175).
Step 5: Glycerone phosphate <=> D-Glyceraldehyde 3-phosphate. Reaction R01015.
Step 6: D-Glyceraldehyde 3-phosphate <=> 3-Phospho-D-glyceroyl phosphate. Reaction R01061 (gap), as in step 2 of module M00002.
Step 7: 3-Phospho-D-glyceroyl phosphate <=> 3-Phospho-D-glycerate. Reaction R01512 (pgk), as in step 3 of module M00002.
Step 8: 3-Phospho-D-glycerate <=> 2-Phospho-D-glycerate. Reaction R01518 (gpmA), as in step 4 of module M00002.
Step 9: 2-Phospho-D-glycerate <=> Phosphoenolpyruvate. Reaction R00658 (eno), as in step 5 of module M00002.
Step 10: Phosphoenolpyruvate <=> Pyruvate. Reaction R00200 (pyk), as in step 6 of module M00002.

[Deoxyribonucleotide biosynthesis, ADP/GDP/CDP/UDP => dATP/dGTP/dCTP/dUTP (module M00053, partly present)]
Step 1: ADP <=> dADP. dADP + Thioredoxin disulfide + H2O <=> Thioredoxin + ADP (R02017, EC 1.17.4.1). Catalysed by ribonucleoside-diphosphate reductase alpha chain: nrdE (F0310_04255); ribonucleoside-diphosphate reductase beta chain: nrdF (F0310_04250).
Step 2: dADP <=> dATP. Reaction R01137.
Step 3: New starting compound: GDP <=> dGDP. dGDP + Thioredoxin disulfide + H2O <=> GDP + Thioredoxin (R02019, EC 1.17.4.1). Catalysed by ribonucleoside-diphosphate reductase alpha chain: nrdE; ribonucleoside-diphosphate reductase beta chain: nrdF.
Step 4: dGDP <=> dGTP. Reaction R01857.
Step 5: New starting compound: CDP <=> dCDP. dCDP + Thioredoxin disulfide + H2O <=> Thioredoxin + CDP (R02024, EC 1.17.4.1). Catalysed by ribonucleoside-diphosphate reductase alpha chain: nrdE; ribonucleoside-diphosphate reductase beta chain: nrdF.
Step 6: dCDP <=> dCTP. Reaction R02326.
Step 7: New starting compound: UDP <=> dUDP. dUDP + Thioredoxin disulfide + H2O <=> Thioredoxin + UDP (R02018, EC 1.17.4.1). Catalysed by ribonucleoside-diphosphate reductase alpha chain: nrdE; ribonucleoside-diphosphate reductase beta chain: nrdF.
Step 8: dUDP <=> dUTP. Reaction R02331.

[Pentose phosphate pathway, oxidative phase, glucose-6P => ribulose-5P (module M00006, partly present)]
Step 1: beta-D-Glucose 6-phosphate <=> D-Glucono-1,5-lactone 6-phosphate. beta-D-Glucose 6-phosphate + NADP+ <=> D-Glucono-1,5-lactone 6-phosphate + NADPH + H+ (R02736, EC 1.1.1.363, 1.1.1.49). Catalysed by glucose-6-phosphate 1-dehydrogenase: F0310_03150. Alternatively: beta-D-Glucose 6-phosphate + NAD+ <=> D-Glucono-1,5-lactone 6-phosphate + NADH + H+ (R10907, EC 1.1.1.363). Catalysed by glucose-6-phosphate 1-dehydrogenase: F0310_03150.
Step 2: D-Glucono-1,5-lactone 6-phosphate <=> 6-Phospho-D-gluconate. Reaction R02035.
Step 3: 6-Phospho-D-gluconate <=> D-Ribulose 5-phosphate. 6-Phospho-D-gluconate + NADP+ <=> D-Ribulose 5-phosphate + CO2 + NADPH + H+ (R01528, EC 1.1.1.44). Catalysed by 6-phosphogluconate dehydrogenase: gnd (F0310_02770). Alternatively: 6-Phospho-D-gluconate + NAD+ <=> D-Ribulose 5-phosphate + CO2 + NADH + H+ (R10221, EC 1.1.1.343). Catalysed by 6-phosphogluconate dehydrogenase: gnd.

[Pyrimidine deoxyribonucleotide biosynthesis, UDP => dTTP (module M00938, partly present)]
Step 1: UDP <=> dUDP. Reaction R02018 (nrdE, nrdF), as in step 7 of module M00053.
Step 2: dUDP <=> dUTP. Reaction R02331.
Step 3: dUTP <=> dUMP. Reaction R02100.
Step 4: dUMP <=> dTMP. 5,10-Methylenetetrahydrofolate + dUMP + NADPH + H+ <=> Tetrahydrofolate + dTMP + NADP+ (R06613, EC 2.1.1.148). Catalysed by thymidylate synthase (FAD): F0310_04265.
Step 5: dTMP <=> dTDP. ATP + dTMP <=> ADP + dTDP (R02094, EC 2.7.4.9). Catalysed by dTMP kinase: tmk (F0310_03955).
Step 6: dTDP <=> dTTP. Reaction R02093.

[GDP-Man biosynthesis, Fru-6P => GDP-Man (module M01000, partly present)]
Step 1: D-Fructose 6-phosphate <=> D-Mannose 6-phosphate. D-Mannose 6-phosphate <=> D-Fructose 6-phosphate (R00772, EC 5.3.1.8). Catalysed by mannose-6-phosphate isomerase: manA (F0310_01975).
Step 2: D-Mannose 6-phosphate <=> D-Mannose 1-phosphate (R01818, EC 5.4.2.8). Catalysed by phosphomannomutase: F0310_04160.
Step 3: D-Mannose 1-phosphate <=> GDP-mannose. Reaction R00885.

[Further reactions]
D-Erythrose 4-phosphate + Glycerone phosphate <=> Sedoheptulose 1,7-bisphosphate. Sedoheptulose 1,7-bisphosphate <=> Glycerone phosphate + D-Erythrose 4-phosphate (R01829, EC 4.1.2.13). Catalysed by fructose-bisphosphate aldolase, class II: fbaA.
D-Ribose 5-phosphate <=> D-Ribulose 5-phosphate (R01056, EC 5.3.1.6). Catalysed by ribose 5-phosphate isomerase A: rpiA (F0310_03245).
L-Methionine <=> S-Adenosyl-L-methionine. Orthophosphate + Diphosphate + S-Adenosyl-L-methionine <=> ATP + L-Methionine + H2O (R00177, EC 2.5.1.6). Catalysed by S-adenosylmethionine synthetase: metK (F0310_01820).
5'-Methylthioadenosine <=> S-Methyl-5-thio-D-ribose 1-phosphate. 5'-Methylthioadenosine + Orthophosphate <=> Adenine + S-Methyl-5-thio-D-ribose 1-phosphate (R01402, EC 2.4.2.28). Catalysed by purine-nucleoside/S-methyl-5'-thioadenosine phosphorylase / adenosine deaminase: pgeF (F0310_02315).
(R)-Mevalonate <=> (R)-5-Phosphomevalonate. ATP + (R)-Mevalonate <=> ADP + (R)-5-Phosphomevalonate (R02245, EC 2.7.1.36). Catalysed by mevalonate kinase: mvk (F0310_03400).
Isopentenyl diphosphate <=> Dimethylallyl diphosphate (R01123, EC 5.3.3.2). Catalysed by isopentenyl-diphosphate Delta-isomerase: fni (F0310_03380).
Guanosine <=> alpha-D-Ribose 1-phosphate. Guanosine + Orthophosphate <=> Guanine + alpha-D-Ribose 1-phosphate (R02147, EC 2.4.2.1). Catalysed by purine-nucleoside/S-methyl-5'-thioadenosine phosphorylase / adenosine deaminase: pgeF.
Nicotinate D-ribonucleotide <=> Deamino-NAD+. ATP + Nicotinate D-ribonucleotide <=> Diphosphate + Deamino-NAD+ (R03005, EC 2.7.7.18). Catalysed by nicotinate-nucleotide adenylyltransferase: nadD (F0310_03890).
Deamino-NAD+ <=> NAD+. ATP + Deamino-NAD+ + L-Glutamine + H2O <=> AMP + Diphosphate + NAD+ + L-Glutamate (R00257, EC 6.3.5.1). Catalysed by NAD+ synthase (glutamine-hydrolysing): nadE (F0310_02570).
Anthraniloyl-CoA <=> 2-Methylquinolin-4-ol. Anthraniloyl-CoA + 2 Malonyl-CoA <=> 2-Methylquinolin-4-ol + 3 CO2 + 3 CoA (R12049, EC 2.3.1.-). Catalysed by acyl carrier protein: acpP (F0310_03480).
Pantetheine 4'-phosphate <=> Dephospho-CoA. ATP + Pantetheine 4'-phosphate <=> Diphosphate + Dephospho-CoA (R03035, EC 2.7.7.3). Catalysed by pantetheine-phosphate adenylyltransferase: coaD (F0310_03470).
Acetyl phosphate <=> Acetyl-CoA. Acetyl-CoA + Orthophosphate <=> CoA + Acetyl phosphate (R00230, EC 2.3.1.8). Catalysed by phosphate acetyltransferase: pta (F0310_02910).
D-Glucose 1-phosphate <=> UDP-glucose. UTP + D-Glucose 1-phosphate <=> Diphosphate + UDP-glucose (R00289, EC 2.7.7.9). Catalysed by UTP--glucose-1-phosphate uridylyltransferase: F0310_00995.
(R)-5-Diphosphomevalonate <=> Isopentenyl diphosphate. ATP + (R)-5-Diphosphomevalonate <=> ADP + Orthophosphate + Isopentenyl diphosphate + CO2 (R01121, EC 4.1.1.33). Catalysed by diphosphomevalonate decarboxylase: mvaD (F0310_03390).
Adenosine <=> Inosine. Adenosine + H2O <=> Inosine + Ammonia (R01560, EC 3.5.4.4). Catalysed by purine-nucleoside/S-methyl-5'-thioadenosine phosphorylase / adenosine deaminase: pgeF.
Inosine <=> Hypoxanthine. Inosine + Orthophosphate <=> Hypoxanthine + alpha-D-Ribose 1-phosphate (R01863, EC 2.4.2.1). Catalysed by purine-nucleoside/S-methyl-5'-thioadenosine phosphorylase / adenosine deaminase: pgeF.
Thiamin monophosphate <=> Thiamine. Thiamin monophosphate + H2O <=> Thiamine + Orthophosphate (R02135, EC 3.1.3.100). Catalysed by ribosome biogenesis GTPase / thiamine phosphate phosphatase: rsgA (F0310_00470).
UDP-N-acetyl-alpha-D-glucosamine <=> UDP-N-acetyl-3-(1-carboxyvinyl)-D-glucosamine. Phosphoenolpyruvate + UDP-N-acetyl-alpha-D-glucosamine <=> UDP-N-acetyl-3-(1-carboxyvinyl)-D-glucosamine + Orthophosphate (R00660, EC 2.5.1.7). Catalysed by UDP-N-acetylglucosamine 1-carboxyvinyltransferase: murA (F0310_02340).
Carbamoyl phosphate <=> L-Citrulline. Carbamoyl phosphate + L-Ornithine <=> Orthophosphate + L-Citrulline (R01398, EC 2.1.3.3). Catalysed by ornithine carbamoyltransferase: argF (F0310_04200).
UTP <=> CTP. ATP + UTP + Ammonia <=> ADP + Orthophosphate + CTP (R00571, EC 6.3.4.2). Catalysed by CTP synthase: pyrG (F0310_02850).
UTP <=> CTP. ATP + UTP + L-Glutamine + H2O <=> ADP + Orthophosphate + CTP + L-Glutamate (R00573, EC 6.3.4.2). Catalysed by CTP synthase: pyrG.
Starch <=> D-Glucose 1-phosphate. Starch + Orthophosphate <=> Amylose + D-Glucose 1-phosphate (R02111, EC 2.4.1.1). Catalysed by 4-alpha-glucanotransferase: malQ (F0310_00775).
D-Ribose 5-phosphate <=> 5-Phospho-alpha-D-ribose 1-diphosphate. ATP + D-Ribose 5-phosphate <=> AMP + 5-Phospho-alpha-D-ribose 1-diphosphate (R01049, EC 2.7.6.1). Catalysed by ribose-phosphate pyrophosphokinase: prs (F0310_02685).
CoA <=> Acyl-carrier protein. CoA + Apo-[acyl-carrier protein] <=> Adenosine 3',5'-bisphosphate + Acyl-carrier protein (R01625, EC 2.7.8.7). Catalysed by holo-[acyl-carrier protein] synthase: acpS (F0310_00045).
Propanoyl-CoA <=> Propanoyl phosphate. Propanoyl-CoA + Orthophosphate <=> Propanoyl phosphate + CoA (R00921, EC 2.3.1.8). Catalysed by phosphate acetyltransferase: pta.
L-Glutamate <=> D-Glutamate (R00260, EC 5.1.1.3). Catalysed by glutamate racemase: murI (F0310_00475).
Phosphoenolpyruvate <=> Pyruvate. Nucleoside triphosphate + Pyruvate <=> NDP + Phosphoenolpyruvate (R02320, EC 2.7.1.40). Catalysed by pyruvate kinase: pyk.
GTP <=> Guanosine 3'-diphosphate 5'-triphosphate. ATP + GTP <=> AMP + Guanosine 3'-diphosphate 5'-triphosphate (R00429, EC 2.7.6.5). Catalysed by GTP diphosphokinase / guanosine-3',5'-bis(diphosphate) 3'-diphosphatase: F0310_00935.
Guanosine 3',5'-bis(diphosphate) <=> GDP. Guanosine 3',5'-bis(diphosphate) + H2O <=> GDP + Diphosphate (R00336, EC 3.1.7.2). Catalysed by GTP diphosphokinase / guanosine-3',5'-bis(diphosphate) 3'-diphosphatase: F0310_00935.
GDP <=> GTP. GTP + Pyruvate <=> GDP + Phosphoenolpyruvate (R00430, EC 2.7.1.40). Catalysed by pyruvate kinase: pyk.
Guanine <=> GMP. GMP + Diphosphate <=> Guanine + 5-Phospho-alpha-D-ribose 1-diphosphate (R01229, EC 2.4.2.8). Catalysed by hypoxanthine phosphoribosyltransferase: hpt (F0310_02060).
Xanthine <=> Xanthosine 5'-phosphate. Xanthosine 5'-phosphate + Diphosphate <=> Xanthine + 5-Phospho-alpha-D-ribose 1-diphosphate (R02142, EC 2.4.2.8). Catalysed by hypoxanthine phosphoribosyltransferase: hpt.
dGTP <=> dGMP. dGTP + H2O <=> dGMP + Diphosphate (R01855, EC 3.6.1.-). Catalysed by XTP/dITP diphosphohydrolase: rdgB (F0310_01200).
Tetrahydrofolate <=> 10-Formyltetrahydrofolate. L-Methionyl-tRNA + 10-Formyltetrahydrofolate <=> Tetrahydrofolate + N-Formylmethionyl-tRNA (R03940, EC 2.1.2.9). Catalysed by methionyl-tRNA formyltransferase: fmt (F0310_00305).
Adenosine <=> Adenine. Adenosine + Orthophosphate <=> Adenine + alpha-D-Ribose 1-phosphate (R01561, EC 2.4.2.1). Catalysed by purine-nucleoside/S-methyl-5'-thioadenosine phosphorylase / adenosine deaminase: pgeF.
dATP <=> dADP. dATP + Pyruvate <=> dADP + Phosphoenolpyruvate (R01138, EC 2.7.1.40). Catalysed by pyruvate kinase: pyk.
IMP <=> Hypoxanthine. IMP + Diphosphate <=> Hypoxanthine + 5-Phospho-alpha-D-ribose 1-diphosphate (R01132, EC 2.4.2.8). Catalysed by hypoxanthine phosphoribosyltransferase: hpt.
Dimethylallyl diphosphate <=> tRNA containing 6-isopentenyladenosine. Dimethylallyl diphosphate + tRNA adenine <=> Diphosphate + tRNA containing 6-isopentenyladenosine (R01122, EC 2.5.1.75). Catalysed by tRNA dimethylallyltransferase: miaA (F0310_04095).
D-Fructose 1-phosphate <=> Glycerone phosphate. D-Fructose 1-phosphate <=> Glycerone phosphate + D-Glyceraldehyde (R02568, EC 4.1.2.13). Catalysed by fructose-bisphosphate aldolase, class II: fbaA.
alpha-D-Glucose 6-phosphate <=> alpha-D-Glucose. Protein N(pi)-phospho-L-histidine + D-Glucose <=> Protein histidine + alpha-D-Glucose 6-phosphate (R02738, EC 2.7.1.199). Catalysed by sugar PTS system EIIA component: F0310_02760.
Cytidine <=> Uridine. Cytidine + H2O <=> Uridine + Ammonia (R01878, EC 3.5.4.5). Catalysed by cytidine deaminase: cdd (F0310_03065).
CMP <=> Cytidine. ATP + Cytidine <=> ADP + CMP (R00513, EC 2.7.1.48). Catalysed by uridine kinase: udk (F0310_00070).
CMP <=> Cytidine. UTP + Cytidine <=> UDP + CMP (R00516). Catalysed by uridine kinase: udk.
CMP <=> Cytidine. GTP + Cytidine <=> GDP + CMP (R00517, EC 2.7.1.48). Catalysed by uridine kinase: udk.
CMP <=> Cytidine. dATP + Cytidine <=> dADP + CMP (R01548). Catalysed by uridine kinase: udk.
CMP <=> Cytidine. dGTP + Cytidine <=> dGDP + CMP (R02091). Catalysed by uridine kinase: udk.
CMP <=> Cytidine. dCTP + Cytidine <=> dCDP + CMP (R02371). Catalysed by uridine kinase: udk.
CMP <=> Cytidine. dUTP + Cytidine <=> dUDP + CMP (R02372). Catalysed by uridine kinase: udk.
CDP <=> CMP. ATP + CMP <=> ADP + CDP (R00512, EC 2.7.4.25). Catalysed by CMP/dCMP kinase: cmk (F0310_00610).
dUDP <=> dUMP. ATP + dUMP <=> ADP + dUDP (R02098, EC 2.7.4.9). Catalysed by dTMP kinase: tmk.
UMP <=> Uridine. UTP + Uridine <=> UDP + UMP (R00967). Catalysed by uridine kinase: udk.
UMP <=> Uridine. GTP + Uridine <=> GDP + UMP (R00968, EC 2.7.1.48). Catalysed by uridine kinase: udk.
UMP <=> Uridine. ITP + Uridine <=> IDP + UMP (R00970). Catalysed by uridine kinase: udk.
UMP <=> Uridine. dGTP + Uridine <=> dGDP + UMP (R01880). Catalysed by uridine kinase: udk.
UMP <=> Uridine. dTTP + Uridine <=> dTDP + UMP (R02097). Catalysed by uridine kinase: udk.
UMP <=> Uridine. dCTP + Uridine <=> dCDP + UMP (R02327). Catalysed by uridine kinase: udk.
UMP <=> Uridine. dUTP + Uridine <=> dUDP + UMP (R02332). Catalysed by uridine kinase: udk.
Thiamin diphosphate <=> Thiamin monophosphate. Thiamin diphosphate + H2O <=> Thiamin monophosphate + Orthophosphate (R00615, EC 3.6.1.-). Catalysed by ribosome biogenesis GTPase / thiamine phosphate phosphatase: rsgA.
UDP-N-acetylmuramoyl-L-alanyl-gamma-D-glutamyl-meso-2,6-diaminopimelate <=> UDP-N-acetylmuramoyl-L-alanyl-D-glutamyl-6-carboxy-L-lysyl-D-alanyl-D-alanine. ATP + UDP-N-acetylmuramoyl-L-alanyl-gamma-D-glutamyl-meso-2,6-diaminopimelate + D-Alanyl-D-alanine <=> ADP + Orthophosphate + UDP-N-acetylmuramoyl-L-alanyl-D-glutamyl-6-carboxy-L-lysyl-D-alanyl-D-alanine (R04617, EC 6.3.2.10). Catalysed by UDP-N-acetylmuramoyl-tripeptide--D-alanyl-D-alanine ligase: murF (F0310_01500).
Undecaprenyl-diphospho-N-acetylmuramoyl-L-alanyl-D-glutamyl-meso-2,6-diaminopimeloyl-D-alanyl-D-alanine <=> Undecaprenyl-diphospho-N-acetylmuramoyl-(N-acetylglucosamine)-L-alanyl-D-glutamyl-meso-2,6-diaminopimeloyl-D-alanyl-D-alanine. Undecaprenyl-diphospho-N-acetylmuramoyl-L-alanyl-D-glutamyl-meso-2,6-diaminopimeloyl-D-alanyl-D-alanine + UDP-N-acetyl-alpha-D-glucosamine <=> Undecaprenyl-diphospho-N-acetylmuramoyl-(N-acetylglucosamine)-L-alanyl-D-glutamyl-meso-2,6-diaminopimeloyl-D-alanyl-D-alanine + UDP (R05032, EC 2.4.1.227). Catalysed by UDP-N-acetylglucosamine--N-acetylmuramyl-(pentapeptide) pyrophosphoryl-undecaprenol N-acetylglucosamine transferase: murG (F0310_03815).
dGDP <=> dGTP. dGTP + Pyruvate <=> dGDP + Phosphoenolpyruvate (R01858, EC 2.7.1.40). Catalysed by pyruvate kinase: pyk.
dCDP <=> dCMP. ATP + dCMP <=> ADP + dCDP (R01665, EC 2.7.4.25). Catalysed by CMP/dCMP kinase: cmk.
L-Alanine <=> D-Alanine (R00401, EC 5.1.1.1). Catalysed by alanine racemase: alr (F0310_00745).
L-Citrulline <=> L-Arginine. L-Arginine + H2O <=> L-Citrulline + Ammonia (R00552, EC 3.5.3.6). Catalysed by arginine deiminase: arcA (F0310_04195).
Maltose <=> D-Glucose. Amylose + n D-Glucose <=> n Maltose (R05196, EC 2.4.1.25). Catalysed by 4-alpha-glucanotransferase: malQ.
D-Tagatose 6-phosphate <=> D-Tagatose 1,6-bisphosphate. D-Tagatose 6-phosphate + ATP <=> D-Tagatose 1,6-bisphosphate + ADP (R03236, EC 2.7.1.11). Catalysed by 6-phosphofructokinase 1: F0310_03605.
D-Tagatose 6-phosphate <=> D-Tagatose 1,6-bisphosphate. CTP + D-Tagatose 6-phosphate <=> CDP + D-Tagatose 1,6-bisphosphate (R03237, EC 2.7.1.11). Catalysed by 6-phosphofructokinase 1: F0310_03605.
D-Tagatose 6-phosphate <=> D-Tagatose 1,6-bisphosphate. UTP + D-Tagatose 6-phosphate <=> UDP + D-Tagatose 1,6-bisphosphate (R03238, EC 2.7.1.11). Catalysed by 6-phosphofructokinase 1: F0310_03605.
D-Tagatose 6-phosphate <=> D-Tagatose 1,6-bisphosphate. ITP + D-Tagatose 6-phosphate <=> IDP + D-Tagatose 1,6-bisphosphate (R03239, EC 2.7.1.11). Catalysed by 6-phosphofructokinase 1: F0310_03605.
sn-Glycerol 3-phosphate <=> Glycerone phosphate. sn-Glycerol 3-phosphate + NAD+ <=> Glycerone phosphate + NADH + H+ (R00842, EC 1.1.1.94). Catalysed by glycerol-3-phosphate dehydrogenase (NAD(P)+): F0310_01780.
sn-Glycerol 3-phosphate <=> Glycerone phosphate. sn-Glycerol 3-phosphate + NADP+ <=> Glycerone phosphate + NADPH + H+ (R00844, EC 1.1.1.94). Catalysed by glycerol-3-phosphate dehydrogenase (NAD(P)+): F0310_01780.
N-Acetyl-D-glucosamine 6-phosphate <=> D-Glucosamine 6-phosphate. N-Acetyl-D-glucosamine 6-phosphate + H2O <=> D-Glucosamine 6-phosphate + Acetate (R02059, EC 3.5.1.25). Catalysed by N-acetylglucosamine-6-phosphate deacetylase: nagA (F0310_00705).
CDP-diacylglycerol <=> Phosphatidylglycerophosphate. CDP-diacylglycerol + sn-Glycerol 3-phosphate <=> CMP + Phosphatidylglycerophosphate (R01801, EC 2.7.8.5). Catalysed by CDP-diacylglycerol---glycerol-3-phosphate 3-phosphatidyltransferase: pgsA (F0310_03575).
Cys-Gly <=> Glycine + L-Cysteine. Cys-Gly + H2O <=> L-Cysteine + Glycine (R00899, EC 3.4.13.-). Catalysed by dipeptidase D: pepD (F0310_03000).
R-S-Cysteinylglycine <=> S-Substituted L-cysteine. R-S-Cysteinylglycine + H2O <=> S-Substituted L-cysteine + Glycine (R04951, EC 3.4.13.-). Catalysed by dipeptidase D: pepD.
ITP <=> IMP. ITP + H2O <=> IMP + Diphosphate (R00720, EC 3.6.1.66). Catalysed by XTP/dITP diphosphohydrolase: rdgB.
Nicotinamide D-ribonucleotide <=> NAD+. ATP + Nicotinamide D-ribonucleotide <=> Diphosphate + NAD+ (R00137, EC 2.7.7.18). Catalysed by nicotinate-nucleotide adenylyltransferase: nadD.
Deoxycytidine <=> Deoxyuridine. Deoxycytidine + H2O <=> Deoxyuridine + Ammonia (R02485, EC 3.5.4.5). Catalysed by cytidine deaminase: cdd.
UDP-N-acetylmuramoyl-L-alanine <=> UDP-N-acetylmuramoyl-L-alanyl-D-glutamate. ATP + UDP-N-acetylmuramoyl-L-alanine + D-Glutamate <=> ADP + Orthophosphate + UDP-N-acetylmuramoyl-L-alanyl-D-glutamate (R02783, EC 6.3.2.9). Catalysed by UDP-N-acetylmuramoylalanine--D-glutamate ligase: murD (F0310_02895).
UDP-N-acetylmuramoyl-L-alanyl-gamma-D-glutamyl-L-lysine <=> UDPMurNAc(oyl-L-Ala-D-gamma-Glu-L-Lys-D-Ala-D-Ala). ATP + UDP-N-acetylmuramoyl-L-alanyl-gamma-D-glutamyl-L-lysine + D-Alanyl-D-alanine <=> ADP + Orthophosphate + UDPMurNAc(oyl-L-Ala-D-gamma-Glu-L-Lys-D-Ala-D-Ala) (R04573, EC 6.3.2.10). Catalysed by UDP-N-acetylmuramoyl-tripeptide--D-alanyl-D-alanine ligase: murF.
MurAc(oyl-L-Ala-D-gamma-Glu-L-Lys-D-Ala-D-Ala)-diphospho-undecaprenol <=> Undecaprenyl-diphospho-N-acetylmuramoyl-(N-acetylglucosamine)-L-alanyl-gamma-D-glutamyl-L-lysyl-D-alanyl-D-alanine. MurAc(oyl-L-Ala-D-gamma-Glu-L-Lys-D-Ala-D-Ala)-diphospho-undecaprenol + UDP-N-acetyl-alpha-D-glucosamine <=> Undecaprenyl-diphospho-N-acetylmuramoyl-(N-acetylglucosamine)-L-alanyl-gamma-D-glutamyl-L-lysyl-D-alanyl-D-alanine + UDP (R05662, EC 2.4.1.227). Catalysed by UDP-N-acetylglucosamine--N-acetylmuramyl-(pentapeptide) pyrophosphoryl-undecaprenol N-acetylglucosamine transferase: murG.
XTP <=> Xanthosine 5'-phosphate. XTP + H2O <=> Xanthosine 5'-phosphate + Diphosphate (R02720, EC 3.6.1.66). Catalysed by XTP/dITP diphosphohydrolase: rdgB.
L-Selenocysteine <=> L-Alanine + Hydrogen selenide. L-Selenocysteine + Reduced acceptor <=> Hydrogen selenide + L-Alanine + Acceptor (R03599, EC 4.4.1.16). Catalysed by cysteine desulfurase / selenocysteine lyase: F0310_00400.
Glutaminyl-tRNA <=> L-Glutamyl-tRNA(Gln). Glutaminyl-tRNA + L-Glutamate + Orthophosphate + ADP <=> L-Glutamyl-tRNA(Gln) + L-Glutamine + ATP + H2O (R03905, EC 6.3.5.7). Catalysed by aspartyl-tRNA(Asn)/glutamyl-tRNA(Gln) amidotransferase subunit A: gatA (F0310_01670); aspartyl-tRNA(Asn)/glutamyl-tRNA(Gln) amidotransferase subunit B: gatB (F0310_01665); aspartyl-tRNA(Asn)/glutamyl-tRNA(Gln) amidotransferase subunit C: gatC (F0310_01675).
L-Selenomethionine <=> Selenomethionyl-tRNA(Met). ATP + L-Selenomethionine + tRNA(Met) <=> AMP + Diphosphate + Selenomethionyl-tRNA(Met) (R04773, EC 6.1.1.10). Catalysed by methionyl-tRNA synthetase: metG (F0310_02905).

[Other genes on the map]
F0310_00430: V-type ATP synthase subunit I [K02123]
F0310_00645: penicillin-binding protein [K03587; EC 3.4.16.4]
F0310_03630: PBP1A family penicillin-binding protein [K05366; EC 2.4.99.28, 3.4.16.4]
mrdA (F0310_03560): penicillin-binding protein 2 [K05515; EC 3.4.16.4]
F0310_02880: D-alanyl-D-alanine carboxypeptidase family protein [K07260; EC 3.4.17.14]

[Modules complete in this genome]
Glycolysis, core module involving three-carbon compounds (M00002)
PRPP biosynthesis, ribose-5P => PRPP (M00005)
Coenzyme A biosynthesis, pantothenate => CoA (M00120)
Phosphate acetyltransferase-acetate kinase pathway, acetyl-CoA => acetate (M00579)
